One subsystem of Achromobacter xylosoxidans GCA_027529565.1 (cristalzucsd/Achromobacter_xylosoxidans), a genome-scale metabolic model of Achromobacter xylosoxidans: 13 reactions and 32 genes.
The model file names no subsystems; reactions are grouped by the subsystem or pathway that their identifiers have in BiGG, VMH, KEGG or MetaCyc, so a group may be only a fragment of its pathway.

- L-Serine + Acetyl-CoA ⇌ O-Acetyl-L-serine + CoA in the cytoplasm. Serine O-acetyltransferase (EC 2.3.1.30), encoded by G_MCZ8393129__46__1. Rhea 24560, 24563; KEGG R00586; MetaNetX MNXR104275.
- Hydrogen sulfide + O-Acetyl-L-serine → Acetate + H+ + L-Cysteine in the cytoplasm. Cysteine synthase (EC 2.5.1.47, 2.5.1.65), encoded by G_MCZ8390575__46__1. Rhea 14829, 14831; KEGG R00897; MetaNetX MNXR97007.
- L-Cysteine + H2O → Ammonium + Hydrogen sulfide + Pyruvate in the cytoplasm. Cysteine Desulfhydrase (EC 4.4.1.28, 4.4.1.8, 4.4.1.1), encoded by G_MCZ8392567__46__1 or G_MCZ8389671__46__1 or G_MCZ8389581__46__1 or G_MCZ8392900__46__1. Rhea 24932, 24931; KEGG R00782; MetaNetX MNXR96994.
- 2-Oxoglutarate + L-Cysteine → L-Glutamate + Mercaptopyruvate in the cytoplasm. Cysteine transaminase (EC 2.6.1.3, 2.6.1.1), encoded by G_MCZ8394296__46__1 or G_MCZ8388937__46__1 or G_MCZ8393495__46__1 or G_MCZ8393079__46__1 or G_MCZ8389676__46__1 or G_MCZ8389676__46__1 or G_MCZ8393598__46__1 or G_MCZ8390884__46__1 or G_MCZ8391795__46__1 or G_MCZ8390126__46__1 or G_MCZ8392095__46__1 or G_MCZ8392095__46__1 or G_MCZ8391504__46__1 or G_MCZ8392911__46__1. Rhea 17444, 17442; KEGG R00896, R00895; MetaNetX MNXR96990.
- Hydrogen cyanide + Mercaptopyruvate → Thiocyanate + H+ + Pyruvate in the cytoplasm. 3-mercaptopyruvate sulfurtransferase (EC 2.8.1.2), encoded by G_MCZ8391281__46__1. Rhea 21741, 21740; KEGG R03106; MetaNetX MNXR138585.
- Cys Gly + H2O → L-Cysteine + Glycine in the cytoplasm. Alanyl aminopeptidase (cys-gly) (EC 3.4.11.2, 3.4.13.18, 3.4.11.23, 3.4.11.1, 3.4.13.-), encoded by G_MCZ8390718__46__1 or G_MCZ8391200__46__1 or G_MCZ8394125__46__1 or G_MCZ8393741__46__1. Rhea 28786, 28785; KEGG R00899; MetaNetX MNXR95828.
- D-Cysteine + H2O → Ammonium + Hydrogen sulfide + Pyruvate in the cytoplasm. D-cysteine desulfhydrase (EC 4.4.1.15), encoded by G_MCZ8390652__46__1. Rhea 11269, 11270; KEGG R01874; MetaNetX MNXR96992.
- ATP + H2O + Sulfate + GTP → Phosphate + GDP + Diphosphate + Adenosine 5'-phosphosulfate in the cytoplasm. Sulfate adenyltransferase (EC 2.7.7.4), encoded by G_MCZ8390557__46__1 and G_MCZ8390556__46__1. MetaNetX MNXR104241.
- ATP + Adenosine 5'-phosphosulfate → H+ + ADP + 3'-Phosphoadenylyl sulfate in the cytoplasm. Adenylyl-sulfate kinase (EC 2.7.1.25), no gene assigned. Rhea 24155, 24152; KEGG R00509; MetaNetX MNXR95159.
- 3'-Phosphoadenylyl sulfate + Reduced thioredoxin → 2 H+ + Sulfite + Oxidized thioredoxin + Adenosine 3',5'-bisphosphate in the cytoplasm. Phosphoadenylyl-sulfate reductase (thioredoxin) (EC 1.8.4.8), encoded by (G_MCZ8390558__46__1 and G_MCZ8392243__46__1) or G_MCZ8389844__46__1. KEGG R02021; MetaNetX MNXR102376.
- Adenosine 3',5'-bisphosphate + H2O → Phosphate + AMP in the cytoplasm. 3',5'-bisphosphate nucleotidase (EC 3.1.3.7, 3.1.3.97), no gene assigned. Rhea 10041, 10040; KEGG R00188; MetaNetX MNXR96321.
- 5 H+ + Sulfite + 3 NADPH → Hydrogen sulfide + 3 NADP+ + 3 H2O in the cytoplasm. Sulfite reductase (NADPH2) (EC 1.8.1.2), encoded by G_MCZ8391605__46__1. Rhea 13802, 13803; KEGG R00858; MetaNetX MNXR104650.
- Glutaredoxin (reduced) + 3'-Phosphoadenylyl sulfate → 2 H+ + Sulfite + Adenosine 3',5'-bisphosphate + Glutaredoxin (oxidized) in the cytoplasm. Phosphoadenylyl-sulfate reductase (glutaredoxin) (EC 1.8.4.8), encoded by (G_MCZ8390558__46__1 and G_MCZ8391533__46__1) or (G_MCZ8391594__46__1 and G_MCZ8390558__46__1). MetaNetX MNXR102377.

Genes: G_MCZ8392567__46__1, G_MCZ8389671__46__1, G_MCZ8389581__46__1, G_MCZ8392900__46__1, G_MCZ8393129__46__1, G_MCZ8390558__46__1, G_MCZ8392243__46__1, G_MCZ8389844__46__1, G_MCZ8391605__46__1, G_MCZ8390718__46__1, G_MCZ8391200__46__1, G_MCZ8394125__46__1, G_MCZ8393741__46__1, G_MCZ8390652__46__1, G_MCZ8394296__46__1, G_MCZ8388937__46__1, G_MCZ8393495__46__1, G_MCZ8393079__46__1, G_MCZ8389676__46__1, G_MCZ8393598__46__1, G_MCZ8390884__46__1, G_MCZ8391795__46__1, G_MCZ8390126__46__1, G_MCZ8392095__46__1, G_MCZ8391504__46__1, G_MCZ8392911__46__1, G_MCZ8390575__46__1, G_MCZ8391281__46__1, G_MCZ8391533__46__1, G_MCZ8391594__46__1, G_MCZ8390557__46__1, G_MCZ8390556__46__1

Subsystem: Cysteine Metabolism